KBase model GCF_001698225.1: Porphyrin and chlorophyll metabolism
Organism: Gordonia terrae
36 reactions and 26 genes.
The model file names no subsystems; reactions are grouped by the subsystem or pathway that their identifiers have in BiGG, VMH, KEGG or MetaCyc, so a group may be only a fragment of its pathway.

- 4 H+ + UroporphyrinogenI <=> 4 CO2 + CoproporphyrinogenI in the cytosol. Uroporphyrinogen I carboxy-lyase (EC 4.1.1.37), encoded by hemE.
- S-Adenosyl-L-methionine + Precorrin 2 <=> S-Adenosyl-homocysteine + H+ + Precorrin 3A in the cytosol. S-Adenosyl-L-methionine:precorrin-4 C20-methyltransferase (EC 2.1.1.130), encoded by cobJ.
- H2O + S-Adenosyl-L-methionine + Precorrin 5 <=> S-Adenosyl-homocysteine + Acetate + 2 H+ + Precorrin 6A in the cytosol. Precorrin 5 <=> Precorrin 6X (EC 2.1.1.152), encoded by cobF.
- S-Adenosyl-L-methionine + Cobalt-precorrin 4 <=> S-Adenosyl-homocysteine + H+ + Cobalt-precorrin 5 in the cytosol. cobalt-precorrin-4 methyltransferase (EC 2.1.1.133), encoded by cobM.
- S-Adenosyl-L-methionine + Precorrin 4 <=> S-Adenosyl-homocysteine + H+ + Precorrin 5 in the cytosol. S-adenosyl-L-methionine:precorrin-4 C11 methyltransferase (EC 2.1.1.133), encoded by cobM.
- S-Adenosyl-L-methionine + Precorrin 3B <=> S-Adenosyl-homocysteine + 2 H+ + Precorrin 4 in the cytosol. S-Adenosyl-L-methionine:precorrin-3B C17-methyltransferase (EC 2.1.1.131), encoded by cobJ.
- S-Adenosyl-L-methionine + Cobalt-precorrin 3 <=> S-Adenosyl-homocysteine + Cobalt-precorrin 4 in the cytosol. precorrin-3B C17-methyltransferase (EC 2.1.1.131), encoded by cobJ.
- 2 5-Aminolevulinate => 2 H2O + H+ + Porphobilinogen in the cytosol. 5-aminolevulinate hydro-lyase (adding 5-aminolevulinate and cyclizing; porphobilinogen-forming) (EC 4.2.1.24), encoded by hemB.
- H2O + 4 Porphobilinogen => 4 NH3 + Hydroxymethylbilane in the cytosol. porphobilinogen:(4-[2-carboxyethyl]-3-[carboxymethyl]pyrrol-2-yl)methyltransferase (hydrolysing) (EC 2.5.1.61, 4.3.1.8), encoded by hemC.
- Hydroxymethylbilane <=> H2O + UroporphyrinogenIII in the cytosol. Hydroxymethylbilane hydro-lyase(cyclizing) (EC 4.2.1.75), encoded by BCM27_RS05600.
- 4 H+ + UroporphyrinogenIII <=> 4 CO2 + CoproporphyrinogenIII in the cytosol. Uroporphyrinogen-III carboxy-lyase (EC 4.1.1.37), encoded by hemE.
- O2 + 2 H+ + CoproporphyrinogenIII <=> 2 H2O + 2 CO2 + ProtoporphyrinogenIX in the cytosol. Coproporphyrinogen:oxygen oxidoreductase(decarboxylating) (EC 1.3.3.3), encoded by hemW.
- 3 O2 + 2 ProtoporphyrinogenIX <=> 6 H2O + 2 Protoporphyrin in the cytosol. Protoporphyrinogen-IX:oxygen oxidoreductase (EC 1.3.3.4), encoded by BCM27_RS11670.
- Protoporphyrin + Fe2+ <=> Heme + 2 H+ in the cytosol. protoheme ferro-lyase (protoporphyrin-forming) (EC 4.99.1.1), encoded by BCM27_RS12400.
- H2O + Heme + Farnesyldiphosphate <=> PPi + H+ + hemeO in the cytosol. protoheme IX farnesyltransferase (EC 2.5.1.-), encoded by BCM27_RS12230.
- H+ + L-Threonine phosphate => CO2 + (R)-1-Aminopropan-2-yl phosphate in the cytosol. L-threonine-O-3-phosphate carboxy-lyase (EC 4.1.1.81), encoded by cobC.
- ATP + (R)-1-Aminopropan-2-yl phosphate + Adenosylcobyric acid <=> ADP + Phosphate + H+ + Adenosyl cobinamide phosphate in the cytosol. adenosylcobyric acid:(R)-1-aminopropan-2-yl phosphate ligase (EC 6.3.1.10), encoded by BCM27_RS15865.
- GTP + Adenosyl cobinamide phosphate => PPi + H+ + Adenosylcobinamide-GDP in the cytosol. Adenosyl cobinamide phosphate guanyltransferase (EC 2.7.7.62), no gene assigned.
- alpha-Ribazole + Adenosylcobinamide-GDP <=> H+ + GMP + Calomide in the cytosol. Adenosylcobalamin 5'-phosphate synthase (EC 2.7.8.26), encoded by BCM27_RS15710.
- 5-Aminolevulinate <=> L-Glutamate1-semialdehyde in the cytosol. (S)-4-Amino-5-oxopentanoate 4,5-aminomutase (EC 5.4.3.8), encoded by hemL.
- NADPH + H+ + L-Glutamyl-tRNA-Glu <=> NADP + L-Glutamate1-semialdehyde + tRNA-Glu in the cytosol. L-glutamate-semialdehyde: NADP+ oxidoreductase(L-glutamyl-tRNA(Glu)-forming) (EC 1.2.1.70), encoded by BCM27_RS05590.
- ATP + L-Glutamate + tRNA-Glu => PPi + AMP + H+ + L-Glutamyl-tRNA-Glu in the cytosol. L-Glutamate:tRNA(Glu) ligase (AMP-forming) (EC 6.1.1.17, 6.1.1.24), encoded by gltX.
- 2 H+ + Cobalt-precorrin 8 <=> Cobyrinate in the cytosol. precorrin-8X methylmutase (EC 5.4.1.2, 5.4.99.60), encoded by BCM27_RS12740.
- 2 H2O + 2 ATP + 2 L-Glutamine + Cobyrinate <=> 2 ADP + 2 Phosphate + 2 L-Glutamate + 2 H+ + Cob(II)yrinate diamide in the cytosol. cobyrinate:L-glutamine amido-ligase (ADP-forming) (EC 6.3.5.11), encoded by BCM27_RS18260.
- 4 H2O + 4 ATP + 4 L-Glutamine + Adenosyl cobyrinate diamide <=> 4 ADP + 4 Phosphate + 4 L-Glutamate + 4 H+ + Adenosylcobyric acid in the cytosol. adenosylcobyric acid synthase (glutamine-hydrolysing) (EC 6.3.5.10), encoded by BCM27_RS11030.
- ATP + 1-Aminopropan-2-ol + Adenosylcobyric acid <=> ADP + Phosphate + H+ + Adenosyl cobinamide in the cytosol. adenosylcobyric acid:(R)-1-aminopropan-2-ol ligase (ADP-forming) (EC 6.3.1.10), encoded by BCM27_RS15865.
- ATP + H+ + Cobinamide <=> Triphosphate + Adenosyl cobinamide in the cytosol. ATP:cobinamide Cobeta-adenosyltransferase (EC 2.5.1.17), encoded by cobO.
- ATP + H+ + Cob(I)yrinate diamide <=> Triphosphate + Adenosyl cobyrinate diamide in the cytosol. ATP:cob(I)yrinic acid-a,c-diamide Cobeta-adenosyltransferase (EC 2.5.1.17), encoded by cobO.
- GTP + Adenosyl cobinamide => GDP + H+ + Adenosyl cobinamide phosphate in the cytosol. rxn04413 (EC 2.7.1.156), no gene assigned.
- FMNH2 + 2 Cob(II)yrinate diamide <=> FMN + 3 H+ + 2 Cob(I)yrinate diamide in the cytosol. cob(II)yrinic acid-a,c-diamide:FMN oxidoreductase (EC 1.16.8.1), encoded by bluB.
- Nicotinate ribonucleotide + Dimethylbenzimidazole <=> H+ + Niacin + alpha-Ribazole 5'-phosphate in the cytosol. Nicotinate-nucleotide:dimethylbenzimidazole phospho-D-ribosyltransferase (EC 2.4.2.21), encoded by cobT.
- H2O + alpha-Ribazole 5'-phosphate => Phosphate + alpha-Ribazole in the cytosol. alpha-ribazole 5-phosphate phosphatase (EC 3.1.3.73), no gene assigned.
- 2 H+ + Siroheme <=> Sirohydrochlorin + Fe2+ in the cytosol. S-Adenosyl-L-methionine:uroporphyrin-III C-methyltransferase (EC 4.99.1.4), encoded by BCM27_RS16235.
- O2 + 4 H+ + 4 Fe2+ <=> 2 H2O + 4 fe3 in the cytosol. Fe(II):oxygen oxidoreductase (EC 1.16.3.1), encoded by BCM27_RS02785 and BCM27_RS01595.
- 3 H+ + Precorrin 8 <=> Hydrogenobyrinate in the cytosol. Precorrin 8X 11,12-methylmutase (EC 5.4.1.2, 5.4.99.61), encoded by BCM27_RS12740.
- NAD + Precorrin 2 => NADH + 2 H+ + Sirohydrochlorin in the cytosol. S-Adenosyl-L-methionine:uroporphyrin-III C-methyltransferase (EC 1.3.1.76), no gene assigned.

Genes: cobF, hemE, cobM, BCM27_RS15865, cobJ, hemC, BCM27_RS05600, cobO, gltX, hemB, cobC, hemL, BCM27_RS11030, BCM27_RS12740, BCM27_RS12230, bluB, hemW, BCM27_RS15710, BCM27_RS11670, BCM27_RS18260, BCM27_RS02785, BCM27_RS01595, cobT, BCM27_RS16235, BCM27_RS05590, BCM27_RS12400